Oxidoreduction of electron transfer metabolites in an organism or community that the file does not name
Subsystem of SRR9220541.asm1 (Gibbons-Lab/2021_microbiome_course_data), a genome-scale metabolic model of an organism or community that the file does not name. It holds 3 reactions and 5 genes.
The model file names no subsystems; reactions are grouped by the subsystem or pathway that their identifiers have in BiGG, VMH, KEGG or MetaCyc, so a group may be only a fragment of its pathway.

1. FORMATE-DEHYDROGENASE-NADP+-RXN (FDH6r)
   Formate + Nicotinamide adenine dinucleotide phosphate => CO2 + Nicotinamide adenine dinucleotide phosphate - reduced  (cytosol)
   Genes: k141_178_24 or k141_181_3

2. NADH dehydrogenase (ubiquinone-8 & 3.5 protons) (NADH6), EC 1.6.5.3
   4.5 H+ [cytosol] + Nicotinamide adenine dinucleotide - reduced [cytosol] + Ubiquinone-8 [cytosol] => 3.5 H+ [extracellular space] + Nicotinamide adenine dinucleotide [cytosol] + Ubiquinol-8 [cytosol]
   Genes: k141_138_96
   MetaNetX MNXR101873

3. Succinyl-coA reductase (NADPH) (SSCOARy), EC 1.2.1.76
   H+ + Nicotinamide adenine dinucleotide phosphate - reduced + Succinyl-CoA <=> Coenzyme A + Nicotinamide adenine dinucleotide phosphate + Succinic semialdehyde  (cytosol)
   Genes: k141_67_2 or k141_80_4
   Rhea 26450, 26451; KEGG R09280; MetaNetX MNXR104542

Genes: k141_178_24, k141_181_3, k141_138_96, k141_67_2, k141_80_4